A KEGG organism pathway
Organism: Bacillus thuringiensis YBT-1518 (Prokaryotes > Bacteria > Bacilli > Bacillus)
Projected from a reference pathway through KEGG orthologs, so not all of it need apply to this organism.

## Reaction sequence 1
(1) Nitrate <=> Nitrite. Nitrite + Acceptor + H2O <=> Nitrate + Reduced acceptor (R00798, EC 1.7.99.-). Catalysed by nitrate reductase / nitrite oxidoreductase, alpha subunit: narG (YBT1518_11715); nitrate reductase / nitrite oxidoreductase, beta subunit: narH (YBT1518_11720); nitrate reductase gamma subunit: YBT1518_11730.
(2) Nitrite => Ammonia. Ammonia + 2 H2O + 6 Oxidized ferredoxin <=> Nitrite + 6 Reduced ferredoxin + 6 H+ (R00790, EC 1.7.7.1). Catalysed by ferredoxin-nitrite reductase: YBT1518_08145. Alternatively: Ammonia + 3 NAD+ + 2 H2O <=> Nitrite + 3 NADH + 3 H+ (R00787, EC 1.7.1.4). Catalysed by nitrite reductase [NAD(P)H] small subunit: YBT1518_11795; nitrite reductase [NAD(P)H] large subunit: YBT1518_11800. Alternatively: Ammonia + 3 NADP+ + 2 H2O <=> Nitrite + 3 NADPH + 3 H+ (R00789, EC 1.7.1.4). Catalysed by nitrite reductase [NAD(P)H] small subunit: YBT1518_11795; nitrite reductase [NAD(P)H] large subunit: YBT1518_11800.

## Further reactions
Nitrate => Nitrite. Nitrate + Hydroquinone <=> Nitrite + Quinone + H2O (R09497, EC 1.7.5.1). Catalysed by nitrate reductase / nitrite oxidoreductase, alpha subunit: narG; nitrate reductase / nitrite oxidoreductase, beta subunit: narH; nitrate reductase gamma subunit: YBT1518_11730.
Ammonia => L-Glutamine. ATP + L-Glutamate + Ammonia <=> ADP + Orthophosphate + L-Glutamine (R00253, EC 6.3.1.2). Catalysed by glutamine synthetase: YBT1518_20330.
L-Glutamate <=> Ammonia. L-Glutamate + NAD+ + H2O <=> 2-Oxoglutarate + Ammonia + NADH + H+ (R00243, EC 1.4.1.2). Catalysed by glutamate dehydrogenase: YBT1518_08475.
L-Glutamate <=> Ammonia. L-Glutamate + NADP+ + H2O <=> 2-Oxoglutarate + Ammonia + NADPH + H+ (R00248, EC 1.4.1.13). Catalysed by glutamate synthase (NADPH) large chain: YBT1518_02810.
L-Glutamine => L-Glutamate. 2 L-Glutamate + NADP+ <=> L-Glutamine + 2-Oxoglutarate + NADPH + H+ (R00114, EC 1.4.1.13). Catalysed by glutamate synthase (NADPH) large chain: YBT1518_02810.
CO2 => HCO3-. HCO3- + H+ <=> CO2 + H2O (R10092, EC 4.2.1.1). Catalysed by carbonic anhydrase: YBT1518_26565, YBT1518_31210, YBT1518_32747, YBT1518_33791.
Hydroxylamine => Ammonia. Ammonia + NAD+ + H2O <=> Hydroxylamine + NADH + H+ (R00143, EC 1.7.99.1). Catalysed by hydroxylamine reductase: YBT1518_18680.
2-Nitropropane => Nitrite. Ethylnitronate + Oxygen + Reduced FMN <=> Acetaldehyde + Nitrite + FMN + H2O (R00025, EC 1.13.12.16). Catalysed by nitronate monooxygenase: YBT1518_07865.
Formamide => Ammonia + Formate. Formamide + H2O <=> Formate + Ammonia (R00524, EC 3.5.1.49). Catalysed by formamidase: amiF (YBT1518_21865).

## Other genes on the map
YBT1518_11765: Nitrate/nitrite transporter [K02575]

Name of this pathway: Nitrogen metabolism - Bacillus thuringiensis YBT-1518
KEGG pathway bthu00910
Class: Metabolism > Energy metabolism

The biological process of the nitrogen cycle is a complex interplay among different microorganisms catalyzing different reactions, where nitrogen is found in various oxidation states ranging from +5 in nitrate to -3 in ammonia. The core nitrogen cycle involves four reduction pathways and two oxidation pathways. Nitrogen fixation is the process of reducing atmospheric molecular nitrogen to ammonia, a biologically useful reduced form incorporated into amino acids and other vital compounds. The ability of fixing atmospheric nitrogen by the nitrogenase enzyme complex is present in restricted prokaryotes (diazotrophs). The other reduction pathways are assimilatory nitrate reduction and dissimilatory nitrate reduction both for conversion to ammonia, and denitrification. Denitrification is a respiration in which nitrate or nitrite is reduced as a terminal electron acceptor under low oxygen or anoxic conditions, producing gaseous nitrogen compounds (N2, NO and N2O) to the atmosphere. The two oxidation pathways are nitrification and anaerobic ammonium oxidation (anammox). Nitrification is the oxidation of ammonia (NH3) with oxygen into nitrite followed by the oxidation of nitrite into nitrate. The first step is performed by ammonia-oxidizing microorganisms (e.g., Nitrosomonas and Nitrosococcus) and the second step by nitrite-oxidizing microorganisms (e.g., Nitrobacter). Anammox is a biochemical process of oxidizing ammonium (NH4+) into dinitrogen gas (N2) using nitrite as an electron acceptor. It occurs in the anammoxosome, a membrane bound compartment inside the cytoplasm, of anammox bacteria (e.g., Planctomycetes).
